jasmonic acid biosynthesis in an organism or community that the file does not name
Subsystem of iHsaEC21_clean (MSBIDynamics/HMPV-Host-VBOF), a genome-scale metabolic model of an organism or community that the file does not name. It holds 6 reactions and 4 genes.
The model file names no subsystems; reactions are grouped by the subsystem or pathway that their identifiers have in BiGG, VMH, KEGG or MetaCyc, so a group may be only a fragment of its pathway.

1. RXN-10701, EC 2.3.1.16
   3-oxo-2-(cis-2'-pentenyl)-cyclopentane-1-(3-oxobutanoyl)-CoA + Coenzyme A <=> (+)-7-epi-jasmonoyl-CoA + Acetyl-CoA  (CCO-CYTOSOL)
   Genes: ACAA1 [HS00752] or HADHB [HS06436] or ACAA2 [HS09539]

2. RXN-10700, EC 2.3.1.16
   3-oxo-2-(cis-2'-pentenyl)-cyclopentane-1-(3-oxohexanoyl)-CoA + Coenzyme A <=> 3-oxo-2-(cis-2'-pentenyl)-cyclopentane-1-butanoyl-CoA + Acetyl-CoA  (CCO-CYTOSOL)
   Genes: ACAA1 [HS00752] or HADHB [HS06436] or ACAA2 [HS09539]

3. RXN-10699, EC 2.3.1.16
   3-oxo-2-(cis-2'-pentenyl)-cyclopentane-1-(3-oxooctanoyl)-CoA + Coenzyme A <=> 3-oxo-2-(cis-2'-pentenyl)-cyclopentane-1-hexanoyl-CoA + Acetyl-CoA  (CCO-CYTOSOL)
   Genes: ACAA1 [HS00752] or HADHB [HS06436] or ACAA2 [HS09539]

4. RXN-10705, EC 4.2.1.17
   3-oxo-2-(cis-2'-pentenyl)-cyclopentane-1-(E-buta-2-enoyl)-CoA + H2O <=> 3-oxo-2-(cis-2'-pentenyl)-cyclopentane-1-(3R-hydroxybutanoyl)-CoA  (CCO-CYTOSOL)
   Genes: ECHS1 [HS05132]

5. RXN-10704, EC 4.2.1.17
   3-oxo-2-(cis-2'-pentenyl)-cyclopentane-1-(E-hexa-2-enoyl)-CoA + H2O <=> 3-oxo-2-(cis-2'-pentenyl)-cyclopentane-1-(3R-hydroxyhexanoyl)-CoA  (CCO-CYTOSOL)
   Genes: ECHS1 [HS05132]

6. RXN-10697, EC 4.2.1.17
   3-oxo-2-(cis-2'-pentenyl)-cyclopentane-1-(E-octa-2-enoyl)-CoA + H2O <=> 3-oxo-2-(cis-2'-pentenyl)-cyclopentane-1-(3R-hydroxyoctanoyl)-CoA  (CCO-CYTOSOL)
   Genes: ECHS1 [HS05132]

Genes: ACAA1, HADHB, ACAA2, ECHS1